# Sulfur metabolism - Helicobacter pylori SouthAfrica7
KEGG pathway hes00920
Organism: Helicobacter pylori SouthAfrica7 (Prokaryotes > Bacteria > Campylobacterota > Helicobacter)
Projected from a reference pathway through KEGG orthologs, so not all of it need apply to this organism.
Class: Metabolism > Energy metabolism

Cysteine biosynthesis, serine => cysteine (module M00021, complete in this genome)
1) L-Serine => O-Acetyl-L-serine. L-Serine + Acetyl-CoA <=> O-Acetyl-L-serine + CoA (R00586, EC 2.3.1.30). Catalysed by serine O-acetyltransferase: HPSA_06615.
2) O-Acetyl-L-serine + Hydrogen sulfide => L-Cysteine. O-Acetyl-L-serine + Hydrogen sulfide <=> L-Cysteine + Acetate (R00897, EC 2.5.1.47). Catalysed by cysteine synthase: HPSA_00550.

Modules complete in this genome
* Cysteine biosynthesis, serine => cysteine (M00021)
